A KEGG organism pathway
Organism: Pantoea sp. SOD02 (Prokaryotes > Bacteria > Enterobacteria > Pantoea)
Genes are placed on KEGG's reference pathway by orthology. The organism may not use every step.
Only part of this genome's gene assignments is listed here.

[Reaction sequence 1]
(1) Pyruvate + Thiamin diphosphate => 2-(alpha-Hydroxyethyl)thiamine diphosphate. Pyruvate + Thiamin diphosphate <=> 2-(alpha-Hydroxyethyl)thiamine diphosphate + CO2 (R00014, EC 1.2.4.1). Catalysed by pyruvate dehydrogenase E1 component: aceE (NR302_03800).
(2) 2-(alpha-Hydroxyethyl)thiamine diphosphate + Enzyme N6-(lipoyl)lysine <=> [Dihydrolipoyllysine-residue acetyltransferase] S-acetyldihydrolipoyllysine + Thiamin diphosphate (R03270, EC 1.2.4.1). Catalysed by pyruvate dehydrogenase E1 component: aceE.
(3) [Dihydrolipoyllysine-residue acetyltransferase] S-acetyldihydrolipoyllysine <=> Acetyl-CoA + Enzyme N6-(dihydrolipoyl)lysine. Acetyl-CoA + Enzyme N6-(dihydrolipoyl)lysine <=> CoA + [Dihydrolipoyllysine-residue acetyltransferase] S-acetyldihydrolipoyllysine (R02569, EC 2.3.1.12). Catalysed by pyruvate dehydrogenase E2 component (dihydrolipoyllysine-residue acetyltransferase): aceF (NR302_03805).
  Alternative to steps 1-3: Pyruvate => Acetyl-CoA. Pyruvate + CoA + NAD+ <=> Acetyl-CoA + CO2 + NADH + H+ (R00209, EC 1.2.1.104). Catalysed by pyruvate dehydrogenase E1 component: aceE; dihydrolipoyl dehydrogenase: lpdA (NR302_03810); pyruvate dehydrogenase E2 component (dihydrolipoyllysine-residue acetyltransferase): aceF. Alternatively: 2 Reduced ferredoxin + Acetyl-CoA + CO2 + 2 H+ <=> 2 Oxidized ferredoxin + Pyruvate + CoA (R01196, EC 1.2.7.1). Catalysed by pyruvate-ferredoxin/flavodoxin oxidoreductase: nifJ (NR302_10045). Alternatively: Pyruvate + CoA + Oxidized flavodoxin <=> Acetyl-CoA + CO2 + Reduced flavodoxin (R10866, EC 1.2.8.1). Catalysed by pyruvate-ferredoxin/flavodoxin oxidoreductase: nifJ.
(4) Enzyme N6-(dihydrolipoyl)lysine <=> Enzyme N6-(lipoyl)lysine. Enzyme N6-(dihydrolipoyl)lysine + NAD+ <=> Enzyme N6-(lipoyl)lysine + NADH + H+ (R07618, EC 1.8.1.4). Catalysed by dihydrolipoyl dehydrogenase: lpdA.

[Reaction sequence 2]
(1) Acetyl-CoA <=> Acetyl phosphate. Acetyl-CoA + Orthophosphate <=> CoA + Acetyl phosphate (R00230, EC 2.3.1.8). Catalysed by phosphate acetyltransferase: pta (NR302_13060).
(2) Acetyl phosphate <=> Acetate. ATP + Acetate <=> ADP + Acetyl phosphate (R00315, EC 2.7.2.1). Catalysed by acetate kinase: ackA (NR302_13055).

[Reaction sequence 3]
(1) Phosphoenolpyruvate + CO2 => Oxaloacetate. Orthophosphate + Oxaloacetate <=> H2O + Phosphoenolpyruvate + CO2 (R00345, EC 4.1.1.31). Catalysed by phosphoenolpyruvate carboxylase: ppc (NR302_18815).
(2) Oxaloacetate <=> (S)-Malate. (S)-Malate + NAD+ <=> Oxaloacetate + NADH + H+ (R00342, EC 1.1.1.37). Catalysed by malate dehydrogenase: mdh (NR302_17325).

[Further reactions]
  (S)-Malate <=> Pyruvate + CO2. (S)-Malate + NADP+ <=> Pyruvate + CO2 + NADPH + H+ (R00216, EC 1.1.1.40). Catalysed by malate dehydrogenase (oxaloacetate-decarboxylating)(NADP+): maeB (NR302_13700).
  Phosphoenolpyruvate => Pyruvate. ATP + Pyruvate <=> ADP + Phosphoenolpyruvate (R00200, EC 2.7.1.40). Catalysed by pyruvate kinase: pykF (NR302_08560), pyk (NR302_10885).
  Acetyl phosphate => Acetate. Acetyl phosphate + H2O <=> Acetate + Orthophosphate (R00317, EC 3.6.1.7). Catalysed by acylphosphatase: yccX (NR302_07165).
  Acetyl-CoA + Formate <=> Pyruvate. Acetyl-CoA + Formate <=> CoA + Pyruvate (R00212, EC 2.3.1.54). Catalysed by formate C-acetyltransferase: pflB (NR302_06870).
  Acetate <=> Acetyl adenylate. ATP + Acetate <=> Diphosphate + Acetyl adenylate (R00316, EC 6.2.1.1). Catalysed by acetyl-CoA synthetase: acs (NR302_01750).
  Acetyl adenylate <=> Acetyl-CoA. Acetyl adenylate + CoA <=> AMP + Acetyl-CoA (R00236, EC 6.2.1.1). Catalysed by acetyl-CoA synthetase: acs.
  Acetyl-CoA => (S)-Malate. (S)-Malate + CoA <=> Acetyl-CoA + H2O + Glyoxylate (R00472, EC 2.3.3.9). Catalysed by malate synthase: aceB (NR302_01240).
  Pyruvate => Acetate. Pyruvate + Ubiquinone + H2O <=> Acetate + Ubiquinol + CO2 (R03145, EC 1.2.5.1). Catalysed by pyruvate dehydrogenase (quinone): poxB (NR302_06780).
  Acetyl-CoA => Malonyl-CoA. ATP + Acetyl-CoA + HCO3- <=> ADP + Orthophosphate + Malonyl-CoA (R00742, EC 6.4.1.2). Catalysed by acetyl-CoA carboxylase, biotin carboxylase subunit: accC (NR302_17440); acetyl-CoA carboxylase carboxyl transferase subunit beta: accD (NR302_13150); acetyl-CoA carboxylase biotin carboxyl carrier protein: accB (NR302_17435).
  Acetyl-CoA => alpha-Isopropylmalate. alpha-Isopropylmalate + CoA <=> Acetyl-CoA + 3-Methyl-2-oxobutanoic acid + H2O (R01213, EC 2.3.3.13). Catalysed by 2-isopropylmalate synthase: leuA (NR302_03610), leuA (NR302_08990).
  Pyruvate <=> (R)-Lactate. (R)-Lactate + Quinone <=> Pyruvate + Hydroquinone (R11591, EC 1.1.5.12). Catalysed by D-lactate dehydrogenase (quinone): dld (NR302_06250), dld (NR302_09035).
  (R)-Lactate <=> Pyruvate. (R)-Lactate + NAD+ <=> Pyruvate + NADH + H+ (R00704, EC 1.1.1.28). Catalysed by D-lactate dehydrogenase (quinone): dld.
  Oxaloacetate <=> Phosphoenolpyruvate. ATP + Oxaloacetate <=> ADP + Phosphoenolpyruvate + CO2 (R00341, EC 4.1.1.49). Catalysed by phosphoenolpyruvate carboxykinase (ATP): pckA (NR302_18040).
  Phosphoenolpyruvate => Pyruvate. Nucleoside triphosphate + Pyruvate <=> NDP + Phosphoenolpyruvate (R02320, EC 2.7.1.40). Catalysed by pyruvate kinase: pykF, pyk.
  (S)-Malate <=> Fumarate. (S)-Malate <=> Fumarate + H2O (R01082, EC 4.2.1.2). Catalysed by fumarate hydratase, class I: fumA (NR302_08055); fumarate hydratase, class II: fumC (NR302_08880).
  (S)-Malate <=> Oxaloacetate. (S)-Malate + FAD <=> Oxaloacetate + FADH2 (R01257, EC 1.1.5.4). Catalysed by malate dehydrogenase (quinone): mqo (NR302_18610), mqo (NR302_22080).
  (S)-Lactate => Pyruvate. (S)-Lactate + 2 Ferricytochrome c <=> Pyruvate + 2 Ferrocytochrome c + 2 H+ (R00196, EC 1.1.2.3). Catalysed by L-lactate dehydrogenase (cytochrome): lldD (NR302_04615).
  Ethanol <=> Acetaldehyde. Ethanol + NADP+ <=> Acetaldehyde + NADPH + H+ (R00746, EC 1.1.1.2). Catalysed by alcohol/geraniol dehydrogenase (NADP+): NR302_23490.
  Acetaldehyde <=> Acetyl-CoA. Acetaldehyde + CoA + NAD+ <=> Acetyl-CoA + NADH + H+ (R00228, EC 1.2.1.10). Catalysed by acetaldehyde dehydrogenase / alcohol dehydrogenase: adhE (NR302_10435).
  Ethanol <=> Acetaldehyde. Ethanol + NAD+ <=> Acetaldehyde + NADH + H+ (R00754, EC 1.1.1.1). Catalysed by acetaldehyde dehydrogenase / alcohol dehydrogenase: adhE; alcohol dehydrogenase, propanol-preferring: adhP (NR302_04990).
  Methylglyoxal => Pyruvate. Methylglyoxal + NAD+ + H2O <=> Pyruvate + NADH + H+ (R00203, EC 1.2.1.22). Catalysed by lactaldehyde dehydrogenase / glycolaldehyde dehydrogenase: aldA (NR302_09840).
  (S)-Lactaldehyde => (S)-Lactate. (S)-Lactaldehyde + NAD+ + H2O <=> (S)-Lactate + NADH + H+ (R01446, EC 1.2.1.22). Catalysed by lactaldehyde dehydrogenase / glycolaldehyde dehydrogenase: aldA.

[Other genes on the map]
  ghrB (NR302_00155): glyoxylate/hydroxypyruvate/2-ketogluconate reductase [K00090; EC 1.1.1.79, 1.1.1.81, 1.1.1.215]

Name of this pathway: Pyruvate metabolism - Pantoea sp. SOD02
KEGG pathway panz00620
Class: Metabolism > Carbohydrate metabolism

[Modules complete in this genome]
  Phosphate acetyltransferase-acetate kinase pathway, acetyl-CoA => acetate (M00579)
  CAM (Crassulacean acid metabolism), dark (M00168)
  Pyruvate oxidation, pyruvate => acetyl-CoA (M00307)
